One subsystem of 1768.39 (emmamglass/ProbioticsAndWomensHealth), a genome-scale metabolic model of Mycobacterium kansasii: 33 reactions and 106 genes.
The model file names no subsystems; reactions are grouped by the subsystem or pathway that their identifiers have in BiGG, VMH, KEGG or MetaCyc, so a group may be only a fragment of its pathway.
Identifiers like mkn:MKAN_11570 are KEGG genes, often of other species, which seem to stand in for this genome's matching genes.

reaction | equation | compartment | EC | gene rule | PMID
2,3-Dehydroadipyl-Coa Hydratase | (3S)-3-Hydroxyadipyl-CoA <=> H2O + 5-Carboxy-2-pentenoyl-CoA | cytosol | 4.2.1.17 | mkn:MKAN_11570 or mkn:MKAN_16660 or jaj:EKL02_06545 or mkn:MKAN_09625 or mkn:MKAN_08170 or psee:FRP1_23035 or mkn:MKAN_24845 or mkn:MKAN_13465 or mkn:MKAN_23265 or mkn:MKAN_07455 or stri:C7M71_000520 or mli:MULP_01082 or mkn:MKAN_11740 or mkn:MKAN_10935 or mkn:MKAN_09985 or mxe:MYXE_17250 or mkn:MKAN_10305 or mkn:MKAN_19500 or mkn:MKAN_08900 or mkn:MKAN_19490 or mkn:MKAN_09340 or mkn:MKAN_10100 or mkn:MKAN_13990 or mkn:MKAN_08175 or mkn:MKAN_29055 or mkn:MKAN_27170 or rbs:RHODOSMS8_02736 or dex:HWD60_13890 or mkn:MKAN_25500 or mxe:MYXE_28550 or mkn:MKAN_00875 or mkn:MKAN_18175 or vbo:CKY39_28850 or sdf:ACG33_12435 or mkn:MKAN_11935 or mkn:MKAN_16625 | -
3-oxo-5,6-dehydrosuberyl-CoA thiolase | (5Z)-7-carboxy-3-oxohept-5-enoyl-CoA + CoA <=> Acetyl-CoA + 5-Carboxy-2-pentenoyl-CoA | cytosol | 2.3.1.16 | aalg:AREALGSMS7_02917 or bne:DA69_10250 or nfa:NFA_41970 or psuu:Psuf_001480 or aori:SD37_15435 or mkn:MKAN_22775 or ros:CTJ15_16085 or amyy:YIM_36795 | -
Succinyl-CoA:acetyl-CoA C-acyltransferase | Acetyl-CoA + Succinyl-CoA <=> 3-Oxoadipyl-CoA + CoA | cytosol | 2.3.1.-, 2.3.1.16, 2.3.1.174 | mkn:MKAN_09965 or mkn:MKAN_24925 or mkn:MKAN_07495 or mkn:MKAN_10280 | -
3-Hydroxyadipyl-Coa Dehydrogenase | NAD + (3S)-3-Hydroxyadipyl-CoA <=> 3-Oxoadipyl-CoA + NADH + H+ | cytosol | 1.1.1.157, 1.1.1.35 | mkn:MKAN_09625 or mkn:MKAN_22905 or mul:MUL_2558 or mkn:MKAN_28550 or mkn:MKAN_18255 | -
Acetaldehyde Dehydrogenase (Acetylating) | NAD + CoA + Acetaldehyde <=> NADH + Acetyl-CoA + H+ | cytosol | 1.2.1.10 | mkn:MKAN_22935 or mkn:MKAN_11840 | -
Aminephen-Rxn.P | Phenethylamine + H2O + O2 => NH3 + H2O2 + alpha-Tolualdehyde | cytosol | 1.4.3.21, 1.4.3.4, 1.4.3.6 | mfj:MFLOJ_41610 or mkn:MKAN_07765 or mkn:MKAN_03485 or mche:BB28_01660 or mkn:MKAN_22055 | -
Phenylethylalcohol:NAD+ oxidoreductase | alpha-Tolualdehyde + NADH + H+ <=> 2-phenylethanol + NAD | cytosol | 1.1.1.1, 1.1.1.90 | mkn:MKAN_22780 | -
Aldehyde Dehydrogenase (Phenylacetaldehyde, Nad) | H2O + NAD + alpha-Tolualdehyde <=> NADH + H+ + PACT | cytosol | 1.2.1.39, 1.2.1.5 | rhb:NY08_3164 | -
Phenylacetate-Coa Ligase | PACT + ATP + CoA => Phenylacetyl-CoA + PPi + AMP + 2 H+ | cytosol | 6.2.1.30 | ccro:CMC5_017730 or dwd:DSCW_47150 or dov:DSCO28_35770 or mkn:MKAN_20720 | -
Phenylacetyl-Coa:Oxygen Oxidoreductase (1,2-Epoxidizing) | NADPH + O2 + H+ + Phenylacetyl-CoA => H2O + NADP + 2-(1,2-Epoxy-1,2-dihydrophenyl)acetyl-CoA | cytosol | 1.14.13.149 | siw:GH266_22775 or samy:DB32_005349 or npn:JI59_20045 or sfk:KY5_4108c or aeb:C6I20_03080 or kqi:F1D05_35305 | -
R09840 | H2O + Phenylacetyl-CoA => 2-phenylacetate + CoA + H+ | cytosol | 3.1.2.- | mrh:MycrhN_4958 | -
phenylacetyl-CoA:quinone oxidoreductase | H2O + 2 Chinone + Phenylacetyl-CoA <=> Phenylglyoxylyl-CoA + 2 Quinol | cytosol | 1.17.5.1 | aza:AZKH_2905 | -
phenylglyoxylyl-CoA hydrolase | H2O + Phenylglyoxylyl-CoA => CoA + H+ + Benzoylformate | cytosol | 3.1.2.25 | aza:AZKH_2905 | -
Aldehyde:NADP+ oxidoreductase | H2O + NADP + alpha-Tolualdehyde <=> NADPH + H+ + PACT | cytosol | 1.2.1.5 | rhb:NY08_3164 | -
2-phenylacetamide amidohydrolase | 2-Phenylacetamide + H2O + H+ <=> NH3 + PACT | cytosol | 3.5.1.4 | mkn:MKAN_11480 or mkn:MKAN_10420 or mkn:MKAN_06715 or lagg:B0E33_10030 or mkn:MKAN_04770 or mkn:MKAN_24340 or mkn:MKAN_10930 | -
Phenylalanine Transaminase | Phenylpyruvate + L-Glutamate <=> L-Phenylalanine + 2-Oxoglutarate | cytosol | 2.6.1.1, 2.6.1.5, 2.6.1.57 | dge:Dgeo_1627 or mkn:MKAN_13980 or mkn:MKAN_19890 or mkn:MKAN_20230 or mkn:MKAN_03255 or mkn:MKAN_27850 | -
L-Phenylalanine:Oxygen Oxidoreductase (Decarboxylating) | O2 + L-Phenylalanine => H2O + CO2 + 2-Phenylacetamide | cytosol | 1.11.1.21, 1.11.1.7, 1.13.12.9 | mkn:MKAN_01265 | -
4-Hydroxy-2-Oxopentanoate Pyruvate-Lyase (Acetaldehyde-Forming) | Pyruvate + Acetaldehyde <=> 4-Hydroxy-2-oxovalerate | cytosol | 4.1.3.39 | mkn:MKAN_11835 or mcx:BN42_50147 | -
2-oxopent-4-enoate hydratase | Oxopent-4-enoate + H2O <=> 4-Hydroxy-2-oxovalerate | cytosol | 4.2.1.80 | mkn:MKAN_11845 | -
2-(1,2-Epoxy-1,2-Dihydrophenyl)Acetyl-Coa Isomerase | 2-Oxepin-2(3H)-ylideneacetyl-CoA => 2-(1,2-Epoxy-1,2-dihydrophenyl)acetyl-CoA | cytosol | 5.3.3.18 | aalg:AREALGSMS7_02917 or bne:DA69_10250 or nfa:NFA_41970 or psuu:Psuf_001480 or aori:SD37_15435 or mkn:MKAN_22775 or ros:CTJ15_16085 or amyy:YIM_36795 | -
3-(3-Hydroxyphenyl)Propanoate,Nadh:Oxygen Oxidoreductase (2-Hydroxylating) | Dihydro-3-coumaric acid + NADH + O2 + H+ => H2O + NAD + 2,3-Dihydroxyphenylpropanoate | cytosol | 1.14.13.127 | mavi:RC58_10710 or mkn:MKAN_22325 or mkn:MKAN_10220 or mkn:MKAN_03140 or roo:G5S37_12710 | -
2,3-dihydroxypheylpropionate 1,2-dioxygenase | O2 + 2,3-Dihydroxyphenylpropanoate => H+ + 2-Hydroxy-6-oxonona-2,4-diene-1,9-dioate | cytosol | 1.13.11.16 | mkn:MKAN_10215 | -
2-Hydroxy-6-Oxonona-2,4-Diene-1,9-Dioate Succinylhydrolase | 2-Hydroxy-6-oxonona-2,4-diene-1,9-dioate + H2O => Succinate + H+ + Oxopent-4-enoate | cytosol | 3.7.1.-, 3.7.1.14 | mkn:MKAN_10225 or mkn:MKAN_09895 | -
(2E)-3-(3-Hydroxyphenyl)Prop-2-Enoate,Nadh:Oxygen Oxidoreductase (2-Hydroxylating) | 3-Coumaric acid + NADH + O2 + H+ => H2O + NAD + 2,3-dihydroxicinnamic acid | cytosol | 1.14.13.127 | mavi:RC58_10710 or mkn:MKAN_22325 or mkn:MKAN_10220 or mkn:MKAN_03140 or roo:G5S37_12710 | -
2,3-dihydroxycinnamate 1,2-dioxygenase | O2 + 2,3-dihydroxicinnamic acid => 2-Hydroxy-6-ketononatrienedioate + H+ | cytosol | 1.13.11.16 | mkn:MKAN_10215 | -
2-hydroxy-6-ketononotrienedioate hydrolase | 2-Hydroxy-6-ketononatrienedioate + H2O => Fumarate + Oxopent-4-enoate + H+ | cytosol | 3.7.1.-, 3.7.1.14 | mkn:MKAN_10225 or mkn:MKAN_09895 | -
Caffeoyl-CoA O-methyltransferase | Caffeoyl-CoA + S-Adenosyl-L-methionine <=> Feruloyl-CoA + S-Adenosyl-homocysteine + H+ | cytosol | 2.1.1.104 | rrs:RoseRS_2965 or tco:Theco_1395 | -
trans-Cinnamate,NADH:oxygen oxidoreductase (2,3-hydroxylating) | NADH + O2 + H+ + (E)-Cinnamate => cis-3-(3-Carboxyethenyl)-3,5-cyclohexadiene-1,2-diol + NAD | cytosol | 1.14.12.19 | mkn:MKAN_19550 or sya:A6768_22170 or mkn:MKAN_00605 | -
(2E)-3-(Cis-5,6-Dihydroxycyclohexa-1,3-Dien-1-Yl)Prop-2-Enoate:Nad+ Oxidoreductase | cis-3-(3-Carboxyethenyl)-3,5-cyclohexadiene-1,2-diol + NAD => 2,3-dihydroxicinnamic acid + NADH + H+ | cytosol | 1.3.1.87 | mpa:MAP_2736 | -
Phenylpropanoate:NAD+ delta2-oxidoreductase | NADH + H+ + (E)-Cinnamate <=> Phenylpropanoate + NAD | cytosol | 1.3.1.31 | nth:Nther_1849 | -
3-phenylpropanoate,NADH:oxygen oxidoreductase (2,3-hydroxylating) | Phenylpropanoate + NADH + O2 + H+ => cis-3-(3-carboxyethyl)-3,5-cyclohexadiene-1,2-diol + NAD | cytosol | 1.14.12.19 | mkn:MKAN_19550 or sya:A6768_22170 or mkn:MKAN_00605 | -
3-(Cis-5,6-Dihydroxycyclohexa-1,3-Dien-1-Yl)Propanoate:Nad+ Oxidoreductase | cis-3-(3-carboxyethyl)-3,5-cyclohexadiene-1,2-diol + NAD => 2,3-Dihydroxyphenylpropanoate + NADH + H+ | cytosol | 1.3.1.87 | mpa:MAP_2736 | -
N-Benzoylglycine amidohydrolase | Hippurate + H2O <=> Glycine + Benzoate | cytosol | 3.5.1.32 | cser:CCO03_03485 | -

Genes: mkn:MKAN_22780, mkn:MKAN_11570, mkn:MKAN_16660, jaj:EKL02_06545, mkn:MKAN_09625, mkn:MKAN_08170, psee:FRP1_23035, mkn:MKAN_24845, mkn:MKAN_13465, mkn:MKAN_23265, mkn:MKAN_07455, stri:C7M71_000520, mli:MULP_01082, mkn:MKAN_11740, mkn:MKAN_10935, mkn:MKAN_09985, mxe:MYXE_17250, mkn:MKAN_10305, mkn:MKAN_19500, mkn:MKAN_08900, mkn:MKAN_19490, mkn:MKAN_09340, mkn:MKAN_10100, mkn:MKAN_13990, mkn:MKAN_08175, mkn:MKAN_29055, mkn:MKAN_27170, rbs:RHODOSMS8_02736, dex:HWD60_13890, mkn:MKAN_25500, mxe:MYXE_28550, mkn:MKAN_00875, mkn:MKAN_18175, vbo:CKY39_28850, sdf:ACG33_12435, mkn:MKAN_11935, mkn:MKAN_16625, mfj:MFLOJ_41610, mkn:MKAN_07765, mkn:MKAN_03485, mche:BB28_01660, mkn:MKAN_22055, mkn:MKAN_10225, mkn:MKAN_09895, ccro:CMC5_017730, dwd:DSCW_47150, dov:DSCO28_35770, mkn:MKAN_20720, dge:Dgeo_1627, mkn:MKAN_13980, mkn:MKAN_19890, mkn:MKAN_20230, mkn:MKAN_03255, mkn:MKAN_27850, mkn:MKAN_22905, mul:MUL_2558, mkn:MKAN_28550, mkn:MKAN_18255, mpa:MAP_2736, rhb:NY08_3164, mkn:MKAN_11835, mcx:BN42_50147, aalg:AREALGSMS7_02917, bne:DA69_10250, nfa:NFA_41970, psuu:Psuf_001480, aori:SD37_15435, mkn:MKAN_22775, ros:CTJ15_16085, amyy:YIM_36795, mavi:RC58_10710, mkn:MKAN_22325, mkn:MKAN_10220, mkn:MKAN_03140, roo:G5S37_12710, mkn:MKAN_11480, mkn:MKAN_10420, mkn:MKAN_06715, lagg:B0E33_10030, mkn:MKAN_04770, mkn:MKAN_24340, mkn:MKAN_10930, mkn:MKAN_11845, siw:GH266_22775, samy:DB32_005349, npn:JI59_20045, sfk:KY5_4108c, aeb:C6I20_03080, kqi:F1D05_35305, rrs:RoseRS_2965, tco:Theco_1395, mkn:MKAN_09965, mkn:MKAN_24925, mkn:MKAN_07495, mkn:MKAN_10280, mkn:MKAN_22935, mkn:MKAN_11840, mkn:MKAN_19550, sya:A6768_22170, mkn:MKAN_00605, mkn:MKAN_01265, mkn:MKAN_10215, nth:Nther_1849, mrh:MycrhN_4958, aza:AZKH_2905, cser:CCO03_03485

Subsystem: Phenylalanine metabolism